N-Glycan biosynthesis in Prevotellamassilia timonensis
Subsystem of 1852370.3 (emmamglass/ProbioticsAndWomensHealth), a genome-scale metabolic model of Prevotellamassilia timonensis. It holds 3 reactions and 5 genes.
The model file names no subsystems; reactions are grouped by the subsystem or pathway that their identifiers have in BiGG, VMH, KEGG or MetaCyc, so a group may be only a fragment of its pathway.
Gene identifiers with a prefix, such as bpo:BP951000_2221, appear to be sequence matches in KEGG and can belong to other species.

- GDP-mannose + Dolichyl phosphate + H+ <=> Dolichyl phosphate D-mannose + GDP in the cytosol. GDPmannose:dolichyl-phosphate O-beta-D-mannosyltransferase (EC 2.4.1.83), encoded by bpo:BP951000_2221 or alq:C7Y71_011530 or sanw:G7063_07685 or dov:DSCO28_00810.
- UDP-glucose + H+ + Dolichyl phosphate <=> Dolichyl beta-D-glucosyl phosphate + UDP in the cytosol. Dolichyl-phosphate beta-glucosyltransferase (EC 2.4.1.117), encoded by bbgw:UT28_C0001G0359.
- H2O + Dolichyl beta-D-glucosyl phosphate <=> H+ + beta-D-Glucose + Dolichyl phosphate in the cytosol. Dolichyl-beta-D-glucosyl-phosphate dolichylphosphohydrolase (EC 3.1.4.48), no gene assigned.

Genes: bpo:BP951000_2221, alq:C7Y71_011530, sanw:G7063_07685, dov:DSCO28_00810, bbgw:UT28_C0001G0359